Metabolic pathways - Yersinia aleksiciae (part 3 of 8)
KEGG pathway yak01100
Organism: Yersinia aleksiciae (Prokaryotes > Bacteria > Enterobacteria > Yersinia)
Derived from the reference map by orthology, which does not show that the pathway is active here.

## Pantothenate biosynthesis, valine/L-aspartate => pantothenate (module M00119, complete in this genome)
Step 3: 2-Dehydropantoate <=> (R)-Pantoate. (R)-Pantoate + NADP+ <=> 2-Dehydropantoate + NADPH + H+ (R02472, EC 1.1.1.169). Catalysed by 2-dehydropantoate 2-reductase: ACZ76_13940.
Step 4: New starting compound: L-Aspartate <=> beta-Alanine. L-Aspartate <=> beta-Alanine + CO2 (R00489, EC 4.1.1.11). Catalysed by aspartate 1-decarboxylase: ACZ76_12710.
Step 5: (R)-Pantoate + beta-Alanine <=> Pantothenate. ATP + (R)-Pantoate + beta-Alanine <=> AMP + Diphosphate + Pantothenate (R02473, EC 6.3.2.1). Catalysed by pantoate--beta-alanine ligase: panC (ACZ76_12715).

## Pentose phosphate pathway, non-oxidative phase, fructose-6P => ribose-5P (module M00007, complete in this genome)
Step 1: D-Fructose 6-phosphate + D-Glyceraldehyde 3-phosphate <=> D-Erythrose 4-phosphate + D-Xylulose 5-phosphate (R01067, EC 2.2.1.1). Catalysed by transketolase: ACZ76_05220, ACZ76_13300, ACZ76_13305.
Step 2: D-Erythrose 4-phosphate + D-Fructose 6-phosphate <=> Sedoheptulose 7-phosphate + D-Glyceraldehyde 3-phosphate. Sedoheptulose 7-phosphate + D-Glyceraldehyde 3-phosphate <=> D-Erythrose 4-phosphate + D-Fructose 6-phosphate (R08575, EC 2.2.1.2). Catalysed by transaldolase: ACZ76_12170.
Step 3: Sedoheptulose 7-phosphate + D-Glyceraldehyde 3-phosphate <=> D-Ribose 5-phosphate + D-Xylulose 5-phosphate (R01641, EC 2.2.1.1). Catalysed by transketolase: ACZ76_05220, ACZ76_13300, ACZ76_13305.
Step 4: D-Xylulose 5-phosphate <=> D-Ribulose 5-phosphate. D-Ribulose 5-phosphate <=> D-Xylulose 5-phosphate (R01529, EC 5.1.3.1). Catalysed by ribulose-phosphate 3-epimerase: ACZ76_08015.
Step 5: D-Ribulose 5-phosphate <=> D-Ribose 5-phosphate. D-Ribose 5-phosphate <=> D-Ribulose 5-phosphate (R01056, EC 5.3.1.6). Catalysed by ribose 5-phosphate isomerase A: ACZ76_05170; ribose 5-phosphate isomerase B: ACZ76_12930.

## Coenzyme A biosynthesis, pantothenate => CoA (module M00120, complete in this genome)
Step 1: Pantothenate <=> D-4'-Phosphopantothenate. ATP + Pantothenate <=> ADP + D-4'-Phosphopantothenate (R03018, EC 2.7.1.33). Catalysed by type I pantothenate kinase: ACZ76_07540.
Step 2: D-4'-Phosphopantothenate <=> (R)-4'-Phosphopantothenoyl-L-cysteine. CTP + D-4'-Phosphopantothenate + L-Cysteine <=> CMP + Diphosphate + (R)-4'-Phosphopantothenoyl-L-cysteine (R04231, EC 6.3.2.5). Catalysed by phosphopantothenoylcysteine decarboxylase / phosphopantothenate---cysteine ligase: ACZ76_09495.
Step 3: (R)-4'-Phosphopantothenoyl-L-cysteine <=> Pantetheine 4'-phosphate. (R)-4'-Phosphopantothenoyl-L-cysteine <=> Pantetheine 4'-phosphate + CO2 (R03269, EC 4.1.1.36). Catalysed by phosphopantothenoylcysteine decarboxylase / phosphopantothenate---cysteine ligase: ACZ76_09495.
Step 4: Pantetheine 4'-phosphate <=> Dephospho-CoA. ATP + Pantetheine 4'-phosphate <=> Diphosphate + Dephospho-CoA (R03035, EC 2.7.7.3). Catalysed by pantetheine-phosphate adenylyltransferase: ACZ76_09520.
Step 5: Dephospho-CoA <=> CoA. ATP + Dephospho-CoA <=> ADP + CoA (R00130, EC 2.7.1.24). Catalysed by dephospho-CoA kinase: coaE (ACZ76_12535).

## Biotin biosynthesis, pimeloyl-ACP/CoA => biotin (module M00123, complete in this genome)
Step 1: Pimeloyl-[acyl-carrier protein] <=> 8-Amino-7-oxononanoate. Pimeloyl-[acyl-carrier protein] + L-Alanine <=> 8-Amino-7-oxononanoate + Acyl-carrier protein + CO2 (R10124, EC 2.3.1.47). Catalysed by 8-amino-7-oxononanoate synthase: ACZ76_02555.
Step 2: New starting compound: Pimeloyl-CoA <=> 8-Amino-7-oxononanoate. Pimeloyl-CoA + L-Alanine <=> 8-Amino-7-oxononanoate + CoA + CO2 (R03210, EC 2.3.1.47). Catalysed by 8-amino-7-oxononanoate synthase: ACZ76_02555.
Step 3: 8-Amino-7-oxononanoate <=> 7,8-Diaminononanoate. S-Adenosyl-L-methionine + 8-Amino-7-oxononanoate <=> S-Adenosyl-4-methylthio-2-oxobutanoate + 7,8-Diaminononanoate (R03231, EC 2.6.1.62). Catalysed by adenosylmethionine---8-amino-7-oxononanoate aminotransferase: ACZ76_02565.
Step 4: 7,8-Diaminononanoate <=> Dethiobiotin. ATP + 7,8-Diaminononanoate + CO2 <=> ADP + Orthophosphate + Dethiobiotin (R03182, EC 6.3.3.3). Catalysed by dethiobiotin synthetase: ACZ76_02545.
Step 5: Dethiobiotin <=> Biotin. Dethiobiotin + Sulfur donor + 2 S-Adenosyl-L-methionine + 2 e- + 2 H+ <=> Biotin + 2 L-Methionine + 2 5'-Deoxyadenosine (R01078, EC 2.8.1.6). Catalysed by biotin synthase: ACZ76_02560.

## Arginine succinyltransferase pathway, arginine => glutamate (module M00879, complete in this genome)
Step 1: L-Arginine <=> N2-Succinyl-L-arginine. Succinyl-CoA + L-Arginine <=> CoA + N2-Succinyl-L-arginine (R00832, EC 2.3.1.109). Catalysed by arginine N-succinyltransferase: ACZ76_17675.
Step 2: N2-Succinyl-L-arginine <=> N2-Succinyl-L-ornithine. N2-Succinyl-L-arginine + 2 H2O <=> N2-Succinyl-L-ornithine + CO2 + 2 Ammonia (R04189, EC 3.5.3.23). Catalysed by succinylarginine dihydrolase: ACZ76_17685.
Step 3: N2-Succinyl-L-ornithine <=> N-Succinyl-L-glutamate 5-semialdehyde. N2-Succinyl-L-ornithine + 2-Oxoglutarate <=> N-Succinyl-L-glutamate 5-semialdehyde + L-Glutamate (R04217, EC 2.6.1.81). Catalysed by succinylornithine aminotransferase: ACZ76_17670.
Step 4: N-Succinyl-L-glutamate 5-semialdehyde <=> N-Succinyl-L-glutamate. N-Succinyl-L-glutamate 5-semialdehyde + NAD+ + H2O <=> N-Succinyl-L-glutamate + NADH + H+ (R05049, EC 1.2.1.71). Catalysed by succinylglutamic semialdehyde dehydrogenase: astD (ACZ76_17680).
Step 5: N-Succinyl-L-glutamate <=> L-Glutamate. N-Succinyl-L-glutamate + H2O <=> L-Glutamate + Succinate (R00411, EC 3.5.1.96). Catalysed by succinylglutamate desuccinylase: ACZ76_17690.

## Molybdenum cofactor biosynthesis, GTP => molybdenum cofactor (module M00880, complete in this genome)
Step 1: GTP <=> (8S)-3',8-Cyclo-7,8-dihydroguanosine 5'-triphosphate. GTP + S-Adenosyl-L-methionine + Reduced acceptor <=> (8S)-3',8-Cyclo-7,8-dihydroguanosine 5'-triphosphate + 5'-Deoxyadenosine + L-Methionine + Acceptor (R09394, EC 4.1.99.22). Catalysed by GTP 3',8-cyclase: moaA (ACZ76_02520).
Step 2: (8S)-3',8-Cyclo-7,8-dihydroguanosine 5'-triphosphate <=> Precursor Z. (8S)-3',8-Cyclo-7,8-dihydroguanosine 5'-triphosphate + H2O <=> Precursor Z + Diphosphate (R11372, EC 4.6.1.17). Catalysed by cyclic pyranopterin monophosphate synthase: moaC (ACZ76_02515).
Step 3: Precursor Z <=> Molybdopterin. Precursor Z + 2 Thiocarboxy-[sulfur-carrier protein] <=> Molybdopterin + 2 Sulfur-carrier protein (R09395, EC 2.8.1.12). Catalysed by molybdopterin synthase catalytic subunit: ACZ76_02505.
Step 4: Molybdopterin <=> Adenylated molybdopterin. ATP + Molybdopterin <=> Diphosphate + Adenylated molybdopterin (R09726, EC 2.7.7.75). Catalysed by molybdopterin adenylyltransferase: mogA (ACZ76_12175).
Step 5: Adenylated molybdopterin <=> Molybdoenzyme molybdenum cofactor. Adenylated molybdopterin + Molybdate <=> Molybdoenzyme molybdenum cofactor + AMP + H2O (R09735, EC 2.10.1.1). Catalysed by molybdopterin molybdotransferase: ACZ76_02175.

## Pyrimidine degradation, uracil => 3-hydroxypropanoate (module M00939, complete in this genome)
Step 1: Uracil <=> (Z)-3-Ureidoacrylate peracid. Uracil + Reduced FMN + Oxygen <=> (Z)-3-Ureidoacrylate peracid + FMN (R09936, EC 1.14.99.46). Catalysed by pyrimidine oxygenase: ACZ76_00785; flavin reductase: ACZ76_00810.
Step 2: (Z)-3-Ureidoacrylate peracid <=> (Z)-3-Peroxyaminoacrylate. (Z)-3-Ureidoacrylate peracid + H2O <=> (Z)-3-Peroxyaminoacrylate + Carbamate (R09947, EC 3.5.1.110). Catalysed by ureidoacrylate peracid hydrolase: ACZ76_00790.
Step 3: (Z)-3-Peroxyaminoacrylate <=> Aminoacrylate (R09982). Catalysed by aminoacrylate peracid reductase: ACZ76_00795.
Step 4: Aminoacrylate <=> 3-Oxopropanoate. Aminoacrylate + H2O <=> 3-Oxopropanoate + Ammonia (R09983, EC 3.5.1.-). Catalysed by aminoacrylate hydrolase: ACZ76_00800.
Step 5: 3-Oxopropanoate <=> 3-Hydroxypropanoate. 3-Hydroxypropanoate + NADP+ <=> 3-Oxopropanoate + NADPH + H+ (R09289, EC 1.1.1.-). Catalysed by 3-hydroxypropanoate dehydrogenase: ACZ76_00805.

## Adenine ribonucleotide biosynthesis, IMP => ADP,ATP (module M00049, complete in this genome)
Step 1: IMP <=> N6-(1,2-Dicarboxyethyl)-AMP. GTP + IMP + L-Aspartate <=> GDP + Orthophosphate + N6-(1,2-Dicarboxyethyl)-AMP (R01135, EC 6.3.4.4). Catalysed by adenylosuccinate synthase: ACZ76_11165.
Step 2: N6-(1,2-Dicarboxyethyl)-AMP <=> AMP. N6-(1,2-Dicarboxyethyl)-AMP <=> Fumarate + AMP (R01083, EC 4.3.2.2). Catalysed by adenylosuccinate lyase: ACZ76_17425.
Step 3: AMP <=> ADP. ATP + AMP <=> 2 ADP (R00127, EC 2.7.4.3). Catalysed by adenylate kinase: adk (ACZ76_14220).
Step 4: ADP <=> ATP. ATP + NDP <=> ADP + Nucleoside triphosphate (R00331, EC 2.7.4.6). Catalysed by nucleoside-diphosphate kinase: ACZ76_03755.

## ADP-LDmanHep biosynthesis, sedoheptulose-7P => ADP-LDmanHep (module M00064, complete in this genome)
Step 1: Sedoheptulose 7-phosphate <=> D-glycero-beta-D-manno-Heptose 7-phosphate (R05645, EC 5.3.1.28). Catalysed by D-sedoheptulose 7-phosphate isomerase: gmhA (ACZ76_13635).
Step 2: D-glycero-beta-D-manno-Heptose 7-phosphate <=> D-glycero-beta-D-manno-Heptose 1,7-bisphosphate. ATP + D-glycero-beta-D-manno-Heptose 7-phosphate <=> ADP + D-glycero-beta-D-manno-Heptose 1,7-bisphosphate (R05646, EC 2.7.1.167). Catalysed by D-beta-D-heptose 7-phosphate kinase / D-beta-D-heptose 1-phosphate adenosyltransferase: ACZ76_06260.
Step 3: D-glycero-beta-D-manno-Heptose 1,7-bisphosphate <=> D-glycero-beta-D-manno-Heptose 1-phosphate. Reaction R05647. No gene is listed for this step.
Step 4: D-glycero-beta-D-manno-Heptose 1-phosphate <=> ADP-D-glycero-beta-D-manno-heptose. ATP + D-glycero-beta-D-manno-Heptose 1-phosphate <=> Diphosphate + ADP-D-glycero-beta-D-manno-heptose (R05644, EC 2.7.7.70). Catalysed by D-beta-D-heptose 7-phosphate kinase / D-beta-D-heptose 1-phosphate adenosyltransferase: ACZ76_06260.
Step 5: ADP-D-glycero-beta-D-manno-heptose <=> ADP-L-glycero-beta-D-manno-heptose (R05176, EC 5.1.3.20). Catalysed by ADP-L-glycero-D-manno-heptose 6-epimerase: rfaD (ACZ76_09545).

## Assimilatory sulfate reduction, sulfate => H2S (module M00176, complete in this genome)
Step 1: Sulfate <=> Adenylyl sulfate. ATP + Sulfate <=> Diphosphate + Adenylyl sulfate (R00529, EC 2.7.7.4). Catalysed by sulfate adenylyltransferase subunit 1: cysN (ACZ76_12915); sulfate adenylyltransferase subunit 2: ACZ76_12910.
Step 2: Adenylyl sulfate <=> 3'-Phosphoadenylyl sulfate. ATP + Adenylyl sulfate <=> ADP + 3'-Phosphoadenylyl sulfate (R00509, EC 2.7.1.25). Catalysed by adenylylsulfate kinase: ACZ76_12920.
Step 3: 3'-Phosphoadenylyl sulfate <=> Sulfite. Thioredoxin + 3'-Phosphoadenylyl sulfate <=> Thioredoxin disulfide + Sulfite + Adenosine 3',5'-bisphosphate (R02021, EC 1.8.4.8). Catalysed by phosphoadenosine phosphosulfate reductase: ACZ76_12885.
Step 4: Sulfite <=> Hydrogen sulfide. Hydrogen sulfide + 3 NADP+ + 3 H2O <=> Sulfite + 3 NADPH + 3 H+ (R00858, EC 1.8.1.2). Catalysed by sulfite reductase (NADPH) flavoprotein alpha-component: cysJ (ACZ76_12875); sulfite reductase (NADPH) hemoprotein beta-component: ACZ76_12880.

## Glycine cleavage system (module M00621, complete in this genome)
Step 1: Glycine + Lipoylprotein <=> [Protein]-S8-aminomethyldihydrolipoyllysine + CO2 (R03425, EC 1.4.4.2). Catalysed by glycine cleavage system P protein (glycine dehydrogenase): ACZ76_05120.
Step 2: [Protein]-S8-aminomethyldihydrolipoyllysine + Tetrahydrofolate <=> Dihydrolipoylprotein + 5,10-Methylenetetrahydrofolate + Ammonia (R04125, EC 2.1.2.10). Catalysed by glycine cleavage system T protein (aminomethyltransferase): gcvT (ACZ76_05130).
Step 3: Dihydrolipoylprotein <=> Lipoylprotein. Dihydrolipoylprotein + NAD+ <=> Lipoylprotein + NADH + H+ (R03815, EC 1.8.1.4). Catalysed by dihydrolipoyl dehydrogenase: ACZ76_09805, ACZ76_12605.
Step 4: From the substrate of step 2: Glycine + Tetrahydrofolate <=> Ammonia + 5,10-Methylenetetrahydrofolate. Glycine + Tetrahydrofolate + NAD+ <=> 5,10-Methylenetetrahydrofolate + Ammonia + CO2 + NADH + H+ (R01221, EC 1.4.1.27). Catalysed by glycine cleavage system P protein (glycine dehydrogenase): ACZ76_05120; dihydrolipoyl dehydrogenase: ACZ76_09805, ACZ76_12605; glycine cleavage system T protein (aminomethyltransferase): gcvT; glycine cleavage system H protein: ACZ76_05125.

## Galactose degradation, Leloir pathway, galactose => alpha-D-glucose-1P (module M00632, complete in this genome)
Step 1: D-Galactose <=> alpha-D-Galactose (R10619, EC 5.1.3.3). Catalysed by aldose 1-epimerase: galM (ACZ76_15370).
Step 2: alpha-D-Galactose <=> alpha-D-Galactose 1-phosphate. ATP + alpha-D-Galactose <=> ADP + alpha-D-Galactose 1-phosphate (R01092, EC 2.7.1.6). Catalysed by galactokinase: ACZ76_15375.
Step 3: alpha-D-Galactose 1-phosphate + UDP-glucose <=> UDP-alpha-D-galactose + D-Glucose 1-phosphate. UDP-glucose + alpha-D-Galactose 1-phosphate <=> D-Glucose 1-phosphate + UDP-alpha-D-galactose (R00955, EC 2.7.7.12). Catalysed by UDPglucose--hexose-1-phosphate uridylyltransferase: ACZ76_15380.
Step 4: UDP-alpha-D-galactose <=> UDP-glucose. UDP-glucose <=> UDP-alpha-D-galactose (R00291, EC 5.1.3.2). Catalysed by UDP-glucose 4-epimerase: ACZ76_14290, ACZ76_15385.

## Dissimilatory nitrate reduction, nitrate => ammonia (module M00530, complete in this genome)
Step 1: Nitrate <=> Nitrite. Nitrite + Acceptor + H2O <=> Nitrate + Reduced acceptor (R00798, EC 1.7.99.-). Catalysed by nitrate reductase (cytochrome): ACZ76_03345; nitrate reductase (cytochrome), electron transfer subunit: napB (ACZ76_03340). Alternatively: 2 Ferrocytochrome + Nitrate <=> 2 Ferricytochrome + Nitrite + H2O (R03071, EC 1.9.6.1). Catalysed by nitrate reductase (cytochrome): ACZ76_03345.
Step 2: Nitrite <=> Ammonia. Ammonia + 3 NAD+ + 2 H2O <=> Nitrite + 3 NADH + 3 H+ (R00787, EC 1.7.1.15). Catalysed by nitrite reductase (NADH) large subunit: ACZ76_07985; nitrite reductase (NADH) small subunit: nirD (ACZ76_07990). Alternatively: Ammonia + 2 H2O + 6 Ferricytochrome c <=> Nitrite + 6 Ferrocytochrome c + 6 H+ (R05712, EC 1.7.2.2). Catalysed by nitrite reductase (cytochrome c-552): nrfA (ACZ76_16825).

## Leucine biosynthesis, 2-oxoisovalerate => 2-oxoisocaproate (module M00432, complete in this genome)
Step 1: 3-Methyl-2-oxobutanoic acid + Acetyl-CoA <=> alpha-Isopropylmalate. alpha-Isopropylmalate + CoA <=> Acetyl-CoA + 3-Methyl-2-oxobutanoic acid + H2O (R01213, EC 2.3.3.13). Catalysed by 2-isopropylmalate synthase: ACZ76_12390.
Step 2: alpha-Isopropylmalate => (2R,3S)-3-Isopropylmalate. alpha-Isopropylmalate <=> 2-Isopropylmaleate + H2O (R03968, EC 4.2.1.33). Catalysed by 3-isopropylmalate/(R)-2-methylmalate dehydratase large subunit: ACZ76_12380; 3-isopropylmalate/(R)-2-methylmalate dehydratase small subunit: leuD (ACZ76_12375). Then: (2R,3S)-3-Isopropylmalate <=> 2-Isopropylmaleate + H2O (R04001, EC 4.2.1.33). Catalysed by 3-isopropylmalate/(R)-2-methylmalate dehydratase large subunit: ACZ76_12380; 3-isopropylmalate/(R)-2-methylmalate dehydratase small subunit: leuD.
Step 3: (2R,3S)-3-Isopropylmalate <=> 4-Methyl-2-oxopentanoate. (2R,3S)-3-Isopropylmalate + NAD+ <=> (2S)-2-Isopropyl-3-oxosuccinate + NADH + H+ (R04426, EC 1.1.1.85). Catalysed by 3-isopropylmalate dehydrogenase: ACZ76_12385. Then: 4-Methyl-2-oxopentanoate + CO2 <=> (2S)-2-Isopropyl-3-oxosuccinate (R01652). Non-enzymatic.

## Fatty acid biosynthesis, initiation (module M00082, complete in this genome)
Step 1: Acetyl-CoA <=> Malonyl-CoA. ATP + Acetyl-CoA + HCO3- <=> ADP + Orthophosphate + Malonyl-CoA (R00742, EC 6.4.1.2). Catalysed by acetyl-CoA carboxylase, biotin carboxylase subunit: ACZ76_06930; acetyl-CoA carboxylase carboxyl transferase subunit alpha: ACZ76_04570; acetyl-CoA carboxylase carboxyl transferase subunit beta: ACZ76_02645; acetyl-CoA carboxylase biotin carboxyl carrier protein: ACZ76_06925.
Step 2: Malonyl-CoA <=> Malonyl-[acyl-carrier protein]. Malonyl-CoA + Acyl-carrier protein <=> CoA + Malonyl-[acyl-carrier protein] (R01626, EC 2.3.1.39). Catalysed by [acyl-carrier-protein] S-malonyltransferase: ACZ76_17040.
Step 3: From the substrate of step 1: Acetyl-CoA <=> Acetyl-[acyl-carrier protein]. Reaction R01624. No gene is listed for this step.
Step 4: Acetyl-[acyl-carrier protein] + Malonyl-[acyl-carrier protein] <=> Acetoacetyl-[acp]. Reaction R04355 (ACZ76_02725, ACZ76_13100, ACZ76_16680, ACZ76_17055), as in step 1 of module M00083.
* Alternative to steps 3-4: Acetyl-CoA + Malonyl-[acyl-carrier protein] <=> Acetoacetyl-[acp]. Acetyl-CoA + Malonyl-[acyl-carrier protein] <=> Acetoacetyl-[acp] + CoA + CO2 (R10707, EC 2.3.1.180). Catalysed by 3-oxoacyl-[acyl-carrier-protein] synthase III: ACZ76_17035.

## Glycogen biosynthesis, glucose-1P => glycogen/starch (module M00854, complete in this genome)
Step 1: D-Glucose 1-phosphate <=> UDP-glucose. UTP + D-Glucose 1-phosphate <=> Diphosphate + UDP-glucose (R00289, EC 2.7.7.9). Catalysed by UTP--glucose-1-phosphate uridylyltransferase: ACZ76_01880, ACZ76_01885.
Step 2: UDP-glucose <=> Amylose. Reaction R00292. No gene is listed for this step.
Step 3: From the substrate of step 1: D-Glucose 1-phosphate <=> ADP-glucose. ATP + D-Glucose 1-phosphate <=> Diphosphate + ADP-glucose (R00948, EC 2.7.7.27). Catalysed by glucose-1-phosphate adenylyltransferase: glgC (ACZ76_08225).
Step 4: ADP-glucose <=> Amylose. ADP-glucose + Amylose <=> ADP + Amylose (R02421, EC 2.4.1.21). Catalysed by starch synthase: glgA (ACZ76_08220).
Step 5: Amylose <=> Starch (R02110, EC 2.4.1.18). Catalysed by 1,4-alpha-glucan branching enzyme: ACZ76_08235.

## Lipoic acid biosynthesis, plants and bacteria, octanoyl-ACP => dihydrolipoyl-E2/H (module M00881, complete in this genome)
Step 1: Octanoyl-[acp] <=> [Lipoyl-carrier protein E2]-N6-octanoyl-L-lysine. Octanoyl-[acp] + Lipoyl-carrier protein E2 <=> [Lipoyl-carrier protein E2]-N6-octanoyl-L-lysine + Acyl-carrier protein (R12427, EC 2.3.1.181). Catalysed by lipoyl(octanoyl) transferase: ACZ76_14585.
Step 2: [Lipoyl-carrier protein E2]-N6-octanoyl-L-lysine <=> Enzyme N6-(dihydrolipoyl)lysine. [Lipoyl-carrier protein E2]-N6-octanoyl-L-lysine + [Fe-S] cluster scaffold protein carrying a [4Fe-4S]2+ cluster + 2 S-Adenosyl-L-methionine + 2 Reduced [2Fe-2S] ferredoxin + 8 H+ <=> Enzyme N6-(dihydrolipoyl)lysine + [Fe-S] cluster scaffold protein + 2 Hydrogen sulfide + 4 Fe2+ + 2 L-Methionine + 2 5'-Deoxyadenosine + 2 Oxidized [2Fe-2S] ferredoxin (R12423, EC 2.8.1.8). Catalysed by lipoyl synthase: ACZ76_14580.
Step 3: From the substrate of step 1: Octanoyl-[acp] <=> [Glycine cleavage system H]-N6-octanoyl-L-lysine. Octanoyl-[acp] + Glycine cleavage system H <=> [Glycine cleavage system H]-N6-octanoyl-L-lysine + Acyl-carrier protein (R12428, EC 2.3.1.181). Catalysed by lipoyl(octanoyl) transferase: ACZ76_14585.
Step 4: [Glycine cleavage system H]-N6-octanoyl-L-lysine <=> Dihydrolipoylprotein. [Glycine cleavage system H]-N6-octanoyl-L-lysine + [Fe-S] cluster scaffold protein carrying a [4Fe-4S]2+ cluster + 2 S-Adenosyl-L-methionine + 2 Reduced [2Fe-2S] ferredoxin + 8 H+ <=> Dihydrolipoylprotein + [Fe-S] cluster scaffold protein + 2 Hydrogen sulfide + 4 Fe2+ + 2 L-Methionine + 2 5'-Deoxyadenosine + 2 Oxidized [2Fe-2S] ferredoxin (R12424, EC 2.8.1.8). Catalysed by lipoyl synthase: ACZ76_14580.

## Aerobactin biosynthesis, lysine => aerobactin (module M00918, complete in this genome)
Step 1: L-Lysine <=> N6-Hydroxy-L-lysine. L-Lysine + Oxygen + NADPH + H+ <=> N6-Hydroxy-L-lysine + NADP+ + H2O (R00448, EC 1.14.13.59). Catalysed by lysine N6-hydroxylase: ACZ76_16795.
Step 2: N6-Hydroxy-L-lysine <=> N6-Acetyl-N6-hydroxy-L-lysine. Acetyl-CoA + N6-Hydroxy-L-lysine <=> CoA + N6-Acetyl-N6-hydroxy-L-lysine (R03168, EC 2.3.1.102). Catalysed by acetyl CoA:N6-hydroxylysine acetyl transferase: ACZ76_16805.
Step 3: N6-Acetyl-N6-hydroxy-L-lysine + Citrate <=> N2-Citryl-N6-acetyl-N6-hydroxy-L-lysine. Citrate + N6-Acetyl-N6-hydroxy-L-lysine + ATP <=> N2-Citryl-N6-acetyl-N6-hydroxy-L-lysine + AMP + Diphosphate (R10090, EC 6.3.2.38). Catalysed by N2-citryl-N6-acetyl-N6-hydroxylysine synthase: ACZ76_16810.
Step 4: N2-Citryl-N6-acetyl-N6-hydroxy-L-lysine <=> Aerobactin. N2-Citryl-N6-acetyl-N6-hydroxy-L-lysine + N6-Acetyl-N6-hydroxy-L-lysine + ATP <=> Aerobactin + AMP + Diphosphate (R10091, EC 6.3.2.39). Catalysed by aerobactin synthase: ACZ76_16800.

## dTDP-D-Fuc4NAc biosynthesis, Glc-1P => dTDP-D-Fuc4NAc (module M01025, complete in this genome)
Step 1: D-Glucose 1-phosphate <=> dTDP-glucose. dTTP + D-Glucose 1-phosphate <=> Diphosphate + dTDP-glucose (R02328, EC 2.7.7.24). Catalysed by glucose-1-phosphate thymidylyltransferase: ACZ76_10085.
Step 2: dTDP-glucose <=> dTDP-4-oxo-6-deoxy-D-glucose. dTDP-glucose <=> dTDP-4-oxo-6-deoxy-D-glucose + H2O (R06513, EC 4.2.1.46). Catalysed by dTDP-glucose 4,6-dehydratase: ACZ76_10080.
Step 3: dTDP-4-oxo-6-deoxy-D-glucose <=> dTDP-4-amino-4,6-dideoxy-D-galactose. dTDP-4-amino-4,6-dideoxy-D-galactose + 2-Oxoglutarate <=> dTDP-4-oxo-6-deoxy-D-glucose + L-Glutamate (R04438, EC 2.6.1.59). Catalysed by dTDP-4-amino-4,6-dideoxygalactose transaminase: ACZ76_10095.
Step 4: dTDP-4-amino-4,6-dideoxy-D-galactose <=> dTDP-4-acetamido-4,6-dideoxy-alpha-D-galactose. Acetyl-CoA + dTDP-4-amino-4,6-dideoxy-D-galactose <=> CoA + dTDP-4-acetamido-4,6-dideoxy-alpha-D-galactose (R10142, EC 2.3.1.210). Catalysed by dTDP-4-amino-4,6-dideoxy-D-galactose acyltransferase: ACZ76_10090.

## Serine biosynthesis, glycerate-3P => serine (module M00020, complete in this genome)
Step 1: 3-Phospho-D-glycerate <=> 3-Phosphonooxypyruvate. 3-Phospho-D-glycerate + NAD+ <=> 3-Phosphonooxypyruvate + NADH + H+ (R01513, EC 1.1.1.95). Catalysed by D-3-phosphoglycerate dehydrogenase / 2-oxoglutarate reductase: ACZ76_05165.
Step 2: 3-Phosphonooxypyruvate <=> O-Phospho-L-serine. O-Phospho-L-serine + 2-Oxoglutarate <=> 3-Phosphonooxypyruvate + L-Glutamate (R04173, EC 2.6.1.52). Catalysed by phosphoserine aminotransferase: ACZ76_16505.
Step 3: O-Phospho-L-serine <=> L-Serine. O-Phospho-L-serine + H2O <=> L-Serine + Orthophosphate (R00582, EC 3.1.3.3). Catalysed by phosphoserine phosphatase: serB (ACZ76_12055).

## Phenylalanine biosynthesis, chorismate => phenylpyruvate => phenylalanine (module M00024, complete in this genome)
Step 1: Chorismate <=> Prephenate (R01715, EC 5.4.99.5). Catalysed by chorismate mutase: ACZ76_16340; chorismate mutase / prephenate dehydratase: pheA (ACZ76_13455); chorismate mutase / prephenate dehydrogenase: tyrA (ACZ76_13450).
Step 2: Prephenate <=> Phenylpyruvate. Prephenate <=> Phenylpyruvate + H2O + CO2 (R01373, EC 4.2.1.51, 4.2.1.91). Catalysed by cyclohexadienyl dehydratase: ACZ76_13120; chorismate mutase / prephenate dehydratase: pheA.
Step 3: Phenylpyruvate <=> L-Phenylalanine. L-Phenylalanine + 2-Oxoglutarate <=> Phenylpyruvate + L-Glutamate (R00694, EC 2.6.1.1, 2.6.1.57, 2.6.1.9). Catalysed by aspartate aminotransferase: ACZ76_16615; histidinol-phosphate aminotransferase: ACZ76_01845; aromatic-amino-acid transaminase: ACZ76_07190.

## Tyrosine biosynthesis, chorismate => HPP => tyrosine (module M00025, complete in this genome)
Step 1: Chorismate <=> Prephenate. Reaction R01715 (ACZ76_16340, pheA, tyrA), as in step 1 of module M00024.
Step 2: Prephenate <=> 3-(4-Hydroxyphenyl)pyruvate. Prephenate + NAD+ <=> 3-(4-Hydroxyphenyl)pyruvate + CO2 + NADH + H+ (R01728, EC 1.3.1.12). Catalysed by chorismate mutase / prephenate dehydrogenase: tyrA.
Step 3: 3-(4-Hydroxyphenyl)pyruvate <=> L-Tyrosine. L-Tyrosine + 2-Oxoglutarate <=> 3-(4-Hydroxyphenyl)pyruvate + L-Glutamate (R00734, EC 2.6.1.1, 2.6.1.57, 2.6.1.9). Catalysed by aspartate aminotransferase: ACZ76_16615; histidinol-phosphate aminotransferase: ACZ76_01845; aromatic-amino-acid transaminase: ACZ76_07190.

## Proline biosynthesis, glutamate => proline (module M00015, complete in this genome)
Step 1: L-Glutamate <=> L-Glutamyl 5-phosphate. ATP + L-Glutamate <=> ADP + L-Glutamyl 5-phosphate (R00239, EC 2.7.2.11). Catalysed by glutamate 5-kinase: ACZ76_13720.
Step 2: L-Glutamyl 5-phosphate <=> L-Glutamate 5-semialdehyde. L-Glutamate 5-semialdehyde + Orthophosphate + NADP+ <=> L-Glutamyl 5-phosphate + NADPH + H+ (R03313, EC 1.2.1.41). Catalysed by glutamate-5-semialdehyde dehydrogenase: ACZ76_13725.
Step 3: L-Glutamate 5-semialdehyde <=> (S)-1-Pyrroline-5-carboxylate. L-Glutamate 5-semialdehyde <=> (S)-1-Pyrroline-5-carboxylate + H2O (R03314). Non-enzymatic.
Step 4: (S)-1-Pyrroline-5-carboxylate <=> L-Proline. L-Proline + NADP+ <=> (S)-1-Pyrroline-5-carboxylate + NADPH + H+ (R01251, EC 1.5.1.2). Catalysed by pyrroline-5-carboxylate reductase: ACZ76_05315.

## UDP-Glc biosynthesis, Glc => UDP-Glc (module M00549, complete in this genome)
Step 1: alpha-D-Glucose <=> alpha-D-Glucose 6-phosphate. ATP + alpha-D-Glucose <=> ADP + alpha-D-Glucose 6-phosphate (R01786, EC 2.7.1.2). Catalysed by glucokinase: glk (ACZ76_03045).
Step 2: alpha-D-Glucose 6-phosphate <=> D-Glucose 1-phosphate. D-Glucose 1-phosphate <=> alpha-D-Glucose 6-phosphate (R00959, EC 5.4.2.2). Catalysed by phosphoglucomutase: ACZ76_15115.
Step 3: D-Glucose 1-phosphate <=> UDP-glucose. Reaction R00289 (ACZ76_01880, ACZ76_01885), as in step 1 of module M00854.

## Phosphatidylethanolamine (PE) biosynthesis, PA => PS => PE (module M00093, complete in this genome)
Step 1: Phosphatidate <=> CDP-diacylglycerol. CTP + Phosphatidate <=> Diphosphate + CDP-diacylglycerol (R01799, EC 2.7.7.41). Catalysed by phosphatidate cytidylyltransferase: cdsA (ACZ76_04620).
Step 2: CDP-diacylglycerol <=> Phosphatidylserine. CDP-diacylglycerol + L-Serine <=> CMP + Phosphatidylserine (R01800, EC 2.7.8.8). Catalysed by CDP-diacylglycerol---serine O-phosphatidyltransferase: pssA (ACZ76_13515).
Step 3: Phosphatidylserine <=> Phosphatidylethanolamine. Phosphatidylserine <=> Phosphatidylethanolamine + CO2 (R02055, EC 4.1.1.65). Catalysed by phosphatidylserine decarboxylase: ACZ76_11080.

## Arginine biosynthesis, ornithine => arginine (module M00844, complete in this genome)
Step 1: Carbamoyl phosphate + L-Ornithine <=> L-Citrulline. Carbamoyl phosphate + L-Ornithine <=> Orthophosphate + L-Citrulline (R01398, EC 2.1.3.3). Catalysed by ornithine carbamoyltransferase: ACZ76_11725.
Step 2: L-Citrulline + L-Aspartate <=> N-(L-Arginino)succinate. ATP + L-Citrulline + L-Aspartate <=> AMP + Diphosphate + N-(L-Arginino)succinate (R01954, EC 6.3.4.5). Catalysed by argininosuccinate synthase: ACZ76_01530.
Step 3: N-(L-Arginino)succinate <=> L-Arginine + Fumarate. N-(L-Arginino)succinate <=> Fumarate + L-Arginine (R01086, EC 4.3.2.1). Catalysed by argininosuccinate lyase: ACZ76_09770.

## GDP-6-deoxy-Tal biosynthesis, GDP-Man => GDP-6-deoxy-Tal (module M01019, complete in this genome)
Step 1: GDP-mannose <=> GDP-4-dehydro-6-deoxy-D-mannose. GDP-mannose <=> GDP-4-dehydro-6-deoxy-D-mannose + H2O (R00888, EC 4.2.1.47). Catalysed by GDPmannose 4,6-dehydratase: ACZ76_01905.
Step 2: GDP-4-dehydro-6-deoxy-D-mannose <=> GDP-6-deoxy-D-talose. GDP-6-deoxy-D-talose + NAD+ <=> GDP-4-dehydro-6-deoxy-D-mannose + NADH + H+ (R03396, EC 1.1.1.135). Catalysed by GDP-6-deoxy-D-talose 4-dehydrogenase: ACZ76_01900. Alternatively: GDP-6-deoxy-D-talose + NADP+ <=> GDP-4-dehydro-6-deoxy-D-mannose + NADPH + H+ (R03398, EC 1.1.1.135). Catalysed by GDP-6-deoxy-D-talose 4-dehydrogenase: ACZ76_01900.

## Cysteine biosynthesis, serine => cysteine (module M00021, complete in this genome)
Step 1: L-Serine <=> O-Acetyl-L-serine. L-Serine + Acetyl-CoA <=> O-Acetyl-L-serine + CoA (R00586, EC 2.3.1.30). Catalysed by serine O-acetyltransferase: cysE (ACZ76_09595).
Step 2: O-Acetyl-L-serine + Hydrogen sulfide <=> L-Cysteine. O-Acetyl-L-serine + Hydrogen sulfide <=> L-Cysteine + Acetate (R00897, EC 2.5.1.47). Catalysed by cysteine synthase: ACZ76_03155, ACZ76_14055.

## Cysteine biosynthesis, homocysteine + serine => cysteine (module M00338, complete in this genome)
Step 1: L-Serine + L-Homocysteine <=> L-Cystathionine. L-Serine + L-Homocysteine <=> L-Cystathionine + H2O (R01290, EC 4.2.1.22). Catalysed by cystathionine beta-synthase: ACZ76_16225.
Step 2: L-Cystathionine <=> L-Cysteine. L-Cystathionine + H2O <=> L-Cysteine + Ammonia + 2-Oxobutanoate (R01001, EC 4.4.1.1). Catalysed by cystathionine gamma-lyase: ACZ76_16220.

## Glutathione biosynthesis, glutamate => glutathione (module M00118, complete in this genome)
Step 1: L-Glutamate <=> gamma-L-Glutamyl-L-cysteine. ATP + L-Glutamate + L-Cysteine <=> ADP + Orthophosphate + gamma-L-Glutamyl-L-cysteine (R00894, EC 6.3.2.2). Catalysed by glutamate---cysteine ligase: ACZ76_13385.
Step 2: gamma-L-Glutamyl-L-cysteine <=> Glutathione. ATP + gamma-L-Glutamyl-L-cysteine + Glycine <=> ADP + Orthophosphate + Glutathione (R00497, EC 6.3.2.3). Catalysed by glutathione synthase: ACZ76_05280.

## Phosphate acetyltransferase-acetate kinase pathway, acetyl-CoA => acetate (module M00579, complete in this genome)
Step 1: Acetyl-CoA <=> Acetyl phosphate. Acetyl-CoA + Orthophosphate <=> CoA + Acetyl phosphate (R00230, EC 2.3.1.8). Catalysed by phosphate acetyltransferase: ACZ76_15445.
Step 2: Acetyl phosphate <=> Acetate. ATP + Acetate <=> ADP + Acetyl phosphate (R00315, EC 2.7.2.1). Catalysed by acetate kinase: ACZ76_15450.

## Glycogen degradation, glycogen => glucose-6P (module M00855, complete in this genome)
Step 1: Starch <=> D-Glucose 1-phosphate. Starch + Orthophosphate <=> Amylose + D-Glucose 1-phosphate (R02111, EC 2.4.1.1). Catalysed by glycogen phosphorylase: ACZ76_08180, ACZ76_08215; 4-alpha-glucanotransferase: malQ (ACZ76_08175); glycogen debranching enzyme: ACZ76_08230.
Step 2: D-Glucose 1-phosphate <=> D-Glucose 6-phosphate (R08639, EC 5.4.2.2). Catalysed by phosphoglucomutase: ACZ76_15115.

## Proline degradation, proline => glutamate (module M00970, complete in this genome)
Step 1: L-Proline <=> (S)-1-Pyrroline-5-carboxylate. L-Proline + Quinone <=> (S)-1-Pyrroline-5-carboxylate + Hydroquinone (R01253, EC 1.5.5.2). Catalysed by RHH-type transcriptional regulator, proline utilization regulon repressor / proline dehydrogenase / delta 1-pyrroline-5-carboxylate dehydrogenase: putA (ACZ76_00870).
Step 2: (S)-1-Pyrroline-5-carboxylate <=> L-Glutamate 5-semialdehyde. L-Glutamate 5-semialdehyde <=> (S)-1-Pyrroline-5-carboxylate + H2O (R03314). Non-enzymatic.
Step 3: L-Glutamate 5-semialdehyde <=> L-Glutamate. L-Glutamate 5-semialdehyde + NADP+ + H2O <=> L-Glutamate + NADPH + H+ (R13148, EC 1.2.1.88). Catalysed by RHH-type transcriptional regulator, proline utilization regulon repressor / proline dehydrogenase / delta 1-pyrroline-5-carboxylate dehydrogenase: putA.

## UDP-GlcA/GalA biosynthesis, UDP-Glc => UDP-GlcA => UDP-GalA (module M00999, complete in this genome)
Step 1: UDP-glucose <=> UDP-glucuronate. UDP-glucose + H2O + 2 NAD+ <=> UDP-glucuronate + 2 NADH + 2 H+ (R00286, EC 1.1.1.22). Catalysed by UDPglucose 6-dehydrogenase: ACZ76_11320.
Step 2: UDP-glucuronate <=> UDP-D-galacturonate (R01385, EC 5.1.3.6). Catalysed by UDP-glucuronate 4-epimerase: ACZ76_11315.

## UDP-ManNAcA biosynthesis, UDP-GlcNAc => UDP-ManNAcA (module M01014, complete in this genome)
Step 1: UDP-N-acetyl-alpha-D-glucosamine <=> UDP-N-acetyl-D-mannosamine (R00420, EC 5.1.3.14). Catalysed by UDP-N-acetylglucosamine 2-epimerase (non-hydrolysing): ACZ76_10070.
Step 2: UDP-N-acetyl-D-mannosamine <=> UDP-N-acetyl-D-mannosaminouronate. UDP-N-acetyl-D-mannosamine + 2 NAD+ + H2O <=> UDP-N-acetyl-D-mannosaminouronate + 2 NADH + 2 H+ (R03317, EC 1.1.1.336). Catalysed by UDP-N-acetyl-D-mannosaminuronic acid dehydrogenase: wecC (ACZ76_10075).

## Cobalamin biosynthesis, anaerobic, uroporphyrinogen III => sirohydrochlorin => cobyrinate a,c-diamide (module M00924, partly present)
Step 1: Uroporphyrinogen III <=> Precorrin 2. 2 S-Adenosyl-L-methionine + Uroporphyrinogen III <=> 2 S-Adenosyl-L-homocysteine + Precorrin 2 (R03194, EC 2.1.1.107). Catalysed by uroporphyrin-III C-methyltransferase / precorrin-2 dehydrogenase / sirohydrochlorin ferrochelatase: cysG (ACZ76_08000), ACZ76_12905; uroporphyrin-III C-methyltransferase: ACZ76_01755; uroporphyrin-III C-methyltransferase: ACZ76_10150.
Step 2: Precorrin 2 <=> Sirohydrochlorin. Precorrin 2 + NAD+ <=> Sirohydrochlorin + NADH + H+ (R03947, EC 1.3.1.76). Catalysed by uroporphyrin-III C-methyltransferase / precorrin-2 dehydrogenase / sirohydrochlorin ferrochelatase: cysG, ACZ76_12905.
Step 3: Sirohydrochlorin <=> Cobalt-sirohydrochlorin. Sirohydrochlorin + Cobalt ion <=> Cobalt-sirohydrochlorin + 2 H+ (R05807, EC 4.99.1.3). Catalysed by sirohydrochlorin cobaltochelatase: ACZ76_01590.
Step 4: Cobalt-sirohydrochlorin <=> Cobalt-factor III. Cobalt-sirohydrochlorin + S-Adenosyl-L-methionine <=> Cobalt-factor III + S-Adenosyl-L-homocysteine (R05808, EC 2.1.1.151). Catalysed by precorrin-2/cobalt-factor-2 C20-methyltransferase: ACZ76_01585.
